1313.39228 (emmamglass/PATHGENN): Ubiquinone and other terpenoid-quinone biosynthesis
Organism: an organism or community that the file does not name
7 reactions and 4 genes.
The model file names no subsystems; reactions are grouped by the subsystem or pathway that their identifiers have in BiGG, VMH, KEGG or MetaCyc, so a group may be only a fragment of its pathway.
Gene identifiers with a prefix, such as mfi:DSM1535_1297, appear to be sequence matches in KEGG and can belong to other species.

- S-Adenosyl-L-methionine + 2-Polyprenyl-6-methoxy-1,4-benzoquinone ⇌ 2-Polyprenyl-3-methyl-6-methoxy-1,4-benzoquinone + S-Adenosyl-homocysteine + H+ in the cytosol. R08774 (EC 2.1.1.201), encoded by mfi:DSM1535_1297 or eft:M395_10790.
- 2dmmq7 + S-Adenosyl-L-methionine ⇌ mql7 + S-Adenosyl-homocysteine + H+ in the cytosol. S-Adenosyl-L-Methione:Demethylmenaquinone Methyltransferase (EC 2.1.1.163), encoded by mfi:DSM1535_1297 or eft:M395_10790.
- Demethylmenaquinol + S-Adenosyl-L-methionine ⇌ Menaquinol + S-Adenosyl-homocysteine + H+ in the cytosol. S-adenosyl-L-methione:demethylmenaquinol methyltransferase (EC 2.1.1.163), encoded by mfi:DSM1535_1297 or eft:M395_10790.
- 2-Octaprenyl-6-methoxy-1,4-benzoquinone + S-Adenosyl-L-methionine → 2-Octaprenyl-3-methyl-6-methoxy-1,4-benzoquinone + S-Adenosyl-homocysteine + H+ in the cytosol. rxn03397_c (EC 2.1.1.201), encoded by mfi:DSM1535_1297 or eft:M395_10790.
- Demethylphylloquinone + S-Adenosyl-L-methionine → Vitamin K1 + S-Adenosyl-homocysteine + H+ in the cytosol. rxn04674 (EC 2.1.1.163), encoded by mfi:DSM1535_1297 or eft:M395_10790.
- 2-Methyl-6-phytylquinol + S-Adenosyl-L-methionine → 2,3-Dimethyl-5-phytylquinol + S-Adenosyl-homocysteine + H+ in the cytosol. R07501 (EC 2.1.1.-, 2.1.1.295), encoded by pbm:CL52_05635.
- L-Tyrosine + 2-Oxoglutarate ⇌ L-Glutamate + p-hydroxyphenylpyruvate in the cytosol. Tyrosine Transaminase (EC 2.6.1.1, 2.6.1.5, 2.6.1.57), encoded by mdv:C5Q96_00430.

Genes: mfi:DSM1535_1297, eft:M395_10790, pbm:CL52_05635, mdv:C5Q96_00430